Benzoxazinoid biosynthesis in Saccharopolyspora erythraea (strain NRRL 23338)
Subsystem of Path2Models BMID000000140957, a genome-scale metabolic model of Saccharopolyspora erythraea (strain NRRL 23338). It holds 1 reaction and 1 gene.
The model assigns no subsystems; reactions are grouped by the KEGG pathway of their KEGG reaction, so a group may be only a fragment of its pathway. Arrows are two-way because the pipeline did not curate directions.

1. (1S,2R)-1-C-(indol-3-yl)glycerol 3-phosphate D-glyceraldehyde-3-phosphate-lyase, EC 4.1.2.8, 4.2.1.20
   indole + D-glyceraldehyde 3-phosphate <=> (1S,2R)-1-C-(indol-3-yl)glycerol 3-phosphate(2-)  (intracellular)
   Genes: trpA